Drug metabolism in Klebsiella pneumoniae UHKPC05
Subsystem of AGORA2 Klebsiella pneumoniae UHKPC05, a genome-scale metabolic model of Klebsiella pneumoniae UHKPC05, version 2.01. It holds 15 reactions and 4 genes.
Reactions are grouped by the subsystem they have in other AGORA2 strains.

1. 5-aminosalicylic acid acetylation
   5-Aminosalicylic Acid (Mesalamine) + Acetyl-CoA => N-Acetyl-5-Aminosalicylic Acid + CoA  (cytoplasm)
   Genes: 1284790.3.1616_48.peg

2. Glycerone Phosphate Phosphohydrolase (Fostamatinib), periplasmatic
   O2 [periplasm] + R788 (Fostamatinib) [periplasm] => CO2 [periplasm] + H+ [cytoplasm] + phosphate [cytoplasm] + R406 [periplasm]

3. Chloramphenicol Microbiota nitroreduction, periplasmatic
   Chloramphenicol [periplasm] + H+ [cytoplasm] + NADPH [cytoplasm] <=> H2O [cytoplasm] + NADP+ [cytoplasm] + Nitrosochloramphenicol [periplasm]

4. Cytochrome Cbb3 oxidase (Ubiquinol), periplasmatic
   4 H+ [cytoplasm] + 0.5 O2 [cytoplasm] + Ubiquinol-8 [cytoplasm] => H2O [cytoplasm] + 4 H+ [periplasm] + Ubiquinone-8 [cytoplasm]

5. Clonazepam Microbiota nitroreduction, periplasmatic
   Clonazepam [periplasm] + 3 H+ [cytoplasm] + 3 NADPH [cytoplasm] <=> 7-Aminoclonazepam [periplasm] + 2 H2O [cytoplasm] + 3 NADP+ [cytoplasm]

6. Cytosine Deaminase (5-Fluorocytosine)
   5-Fluorocytosine + H2O + H+ => 5-Fluorouracil + Ammonium  (cytoplasm)
   Genes: 1284790.3.1326.peg or 1284790.3.2217.peg or 1284790.3.3706.peg

7. H+/K+ Gastric/Non-Gastric P-ATPase And ABC ATPase, periplasmatic, EC 3.6.3.10, 3.6.3.12
   ATP [cytoplasm] + H2O [cytoplasm] + potassium [periplasm] => ADP [cytoplasm] + H+ [periplasm] + potassium [cytoplasm] + phosphate [cytoplasm]

8. 5-aminosalicylic acid acetylation
   Acetyl-CoA + Isoniazid <=> N-Acetylisoniazid + CoA  (cytoplasm)
   Genes: 1284790.3.1616_48.peg

9. Beta-2-1 fructan degradation, extracellular, periplasmatic
   2 H2O + Kestose (2 fru, 1 glc inulin-type fructo-oligosaccharide) => 2 D-Fructose + D-glucose  (periplasm)

10. Beta-2-1 fructan degradation, extracellular, periplasmatic
   4 H2O + Kestopentaose (4 fru, 1 glc inulin-type fructo-oligosaccharide) => 4 D-Fructose + D-glucose  (periplasm)

11. Beta-2-1 fructan degradation, extracellular, periplasmatic
   3 H2O + Kestotetraose (3 fru, 1 glc inulin-type fructo-oligosaccharide) => 3 D-Fructose + D-glucose  (periplasm)

12. Nitrazepam Microbiota nitroreduction, periplasmatic
   3 H+ [periplasm] + 3 NADPH [cytoplasm] + Nitrazepam, Benzalin, Neozepam [periplasm] <=> 7-Amino Nitrozepam [periplasm] + 2 H2O [periplasm] + 3 NADP+ [cytoplasm]

13. Selenate reductase (2-demethylmenaquinone), periplasmatic
   2-Demethylmenaquinol 8 [cytoplasm] + selenate [periplasm] => 2-Demethylmenaquinone 8 [cytoplasm] + H2O [periplasm] + selenite [periplasm]

14. Selenate reductase (Menaquinol), periplasmatic
   Menaquinol 8 [cytoplasm] + selenate [periplasm] => H2O [periplasm] + Menaquinone 8 [cytoplasm] + selenite [periplasm]

15. NAD(P) transhydrogenase, periplasmatic, EC 1.6.1.1
   2 H+ [periplasm] + NADH [cytoplasm] + NADP+ [cytoplasm] => 2 H+ [cytoplasm] + NAD+ [cytoplasm] + NADPH [cytoplasm]

Genes: 1284790.3.1616_48.peg, 1284790.3.1326.peg, 1284790.3.2217.peg, 1284790.3.3706.peg